Path2Models BMID000000142432: Galactose metabolism
Organism: Mycobacterium intracellulare (strain ATCC 13950 / DSM 43223 / JCM 6384 / NCTC 13025 / 3600)
13 reactions and 12 genes.
The model assigns no subsystems; reactions are grouped by the KEGG pathway of their KEGG reaction, so a group may be only a fragment of its pathway. Arrows are two-way because the pipeline did not curate directions.

reaction | equation | compartment | EC | gene rule | PMID
MNXR34277_i: alpha-D-Glucose 1-phosphate 1,6-phosphomutase | alpha-D-glucose 6-phosphate(2-) <-> alpha-D-glucose 1-phosphate(2-) | intracellular | 5.4.2.10, 5.4.2.2, 5.4.2.5, 5.4.2.6, 5.4.2.8 | pgm [OCU_38110] | -
MNXR37123_i: UTP:alpha-D-glucose-1-phosphate uridylyltransferase | H(+) + diphosphate(3-) + UDP-D-glucose(2-) <-> H(+) + UTP (3-) + alpha-D-glucose 1-phosphate(2-) | intracellular | 2.7.7.9 | OCU_RS29800 [OCU_09760] | -
MNXR56013_i: UDP-glucose:alpha-D-galactose-1-phosphate uridylyltransferase | alpha-D-galactose 1-phosphate(2-) + UDP-D-glucose(2-) <-> alpha-D-glucose 1-phosphate(2-) + UDP-alpha-D-galactose | intracellular | 2.7.7.12 | galT [OCU_44220] | -
MNXR55998_i: UDP-glucose 4-epimerase | UDP-D-glucose(2-) <-> UDP-alpha-D-galactose | intracellular | 5.1.3.2 | OCU_RS27155 [OCU_04380] or OCU_RS40075 [OCU_31110] or OCU_RS46740 [OCU_44720] or OCU_RS46940 [OCU_45160] | -
MNXR55540_i: UTP:alpha-D-galactose-1-phosphate uridylyltransferase | H(+) + diphosphate(3-) + UDP-alpha-D-galactose <-> H(+) + UTP (3-) + alpha-D-galactose 1-phosphate(2-) | intracellular | 2.7.7.10 | galT [OCU_44220] | -
MNXR32659_i: ATP:D-galactose 1-phosphotransferase | H(+) + alpha-D-galactose 1-phosphate(2-) + ADP <-> ATP + D-galactopyranose | intracellular | 2.7.1.6 | OCU_RS46485 [OCU_44210] | -
MNXR59464_i: UTP:D-Tagatose 6-phosphate 1-phosphotransferase | 2 H(+) + D-tagatose 1,6-bisphosphate + UDP <-> UTP (3-) + D-tagatofuranose 6-phosphate(2-) | intracellular | 2.7.1.11 | OCU_RS42860 [OCU_36810] | -
MNXR4173_i: ATP:D-tagatose-6-phosphate 1-phosphotransferase | H(+) + D-tagatose 1,6-bisphosphate + ADP <-> ATP + D-tagatofuranose 6-phosphate(2-) | intracellular | 2.7.1.11, 2.7.1.144, 2.7.1.145, 2.7.1.56 | OCU_RS42860 [OCU_36810] | -
MNXR59463_i: CTP:D-Tagatose 6-phosphate 1-phosphotransferase | 2 H(+) + D-tagatose 1,6-bisphosphate + CDP <-> CTP(3-) + D-tagatofuranose 6-phosphate(2-) | intracellular | 2.7.1.11 | OCU_RS42860 [OCU_36810] | -
MNXR59465_i: ITP:D-Tagatose 6-phosphate 1-phosphotransferase | 2 H(+) + D-tagatose 1,6-bisphosphate + IDP <-> ITP(3-) + D-tagatofuranose 6-phosphate(2-) | intracellular | 2.7.1.11 | OCU_RS42860 [OCU_36810] | -
MNXR14890_i: ATP:alpha-D-glucose 6-phosphotransferase | H(+) + alpha-D-glucose 6-phosphate(2-) + ADP <-> ATP + alpha-D-glucose | intracellular | 2.7.1.1, 2.7.1.2 | OCU_RS46265 [OCU_43800] or ppgK [OCU_34260] | -
MNXR14892_i: alpha-D-Glucose 6-phosphate phosphohydrolase | H2O + alpha-D-glucose 6-phosphate(2-) <-> phosphate + alpha-D-glucose | intracellular | 3.1.3.9 | ppgK [OCU_34260] or OCU_RS46265 [OCU_43800] | -
MNXR55928_i: sucrose glucohydrolase | sucrose + H2O <-> beta-D-fructofuranose + D-glucopyranose | intracellular | 3.2.1.10, 3.2.1.20, 3.2.1.26, 3.2.1.48 | OCU_RS33715 [OCU_17800] | -

Genes: pgm, OCU_RS46265, ppgK, OCU_RS29800, OCU_RS42860, OCU_RS33715, OCU_RS27155, OCU_RS40075, OCU_RS46740, OCU_RS46940, galT, OCU_RS46485